One subsystem of Path2Models BMID000000142042, a genome-scale metabolic model of Streptococcus gallolyticus (strain UCN34): 1 reaction and 1 gene.
The model assigns no subsystems; reactions are grouped by the KEGG pathway of their KEGG reaction, so a group may be only a fragment of its pathway. Arrows are two-way because the pipeline did not curate directions.

- H(+) + beta-D-glucose 6-phosphate(2-) + ADP <=> ATP + D-glucopyranose in the intracellular. ATP:D-glucose 6-phosphotransferase (EC 2.7.1.1, 2.7.1.2), encoded by GALLO_0594.

Subsystem: Butirosin and neomycin biosynthesis